Pathway: Arginine biosynthesis - Devosia sp. SD17-2
KEGG pathway devs00220
Organism: Devosia sp. SD17-2 (Prokaryotes > Bacteria > Alphaproteobacteria > Devosia)
The steps and any description are KEGG's general ones. This genome's genes are matched to them by orthology.
Only part of this genome's gene assignments is listed here.
Class: Metabolism > Amino acid metabolism

Reactions:
  N-Acetyl-L-glutamate => N-Acetyl-L-glutamate 5-phosphate. ATP + N-Acetyl-L-glutamate <=> ADP + N-Acetyl-L-glutamate 5-phosphate (R02649, EC 2.7.2.8). Catalysed by acetylglutamate kinase: argB (NYQ88_04165).
  Urea => Ammonia + HCO3-. Urea + 2 H2O <=> HCO3- + 2 Ammonia (R13420, EC 3.5.1.5). Catalysed by urease subunit alpha: ureC (NYQ88_07635).
